One subsystem of SRR9275175.asm1 (Gibbons-Lab/2021_microbiome_course_data), a genome-scale metabolic model of an organism or community that the file does not name: 7 reactions and 4 genes.
The model file names no subsystems; reactions are grouped by the subsystem or pathway that their identifiers have in BiGG, VMH, KEGG or MetaCyc, so a group may be only a fragment of its pathway.

reaction | equation | compartment | EC | gene rule | PMID
Adenosylcobinamide-phosphate synthase | Adenosyl-cobyric acid + 1-Aminopropan-2-ol + ATP -> Adenosyl cobinamide + ADP + H+ + Phosphate | cytosol | 6.3.1.10 | k141_37_40 | -
Adenosylcobinamide-phosphate synthase | Adenosyl-cobyric acid + D-1-Aminopropan-2-ol O-phosphate + ATP -> Adenosyl cobinamide phosphate + ADP + H+ + Phosphate | cytosol | 6.3.1.10 | k141_37_40 | -
Hydroxymethylpyrimidine kinase (CTP) | 4-Amino-5-hydroxymethyl-2-methylpyrimidine + CTP -> 4-Amino-2-methyl-5-phosphomethylpyrimidine + CDP + H+ | cytosol | - | k141_98_26 | -
Hydroxymethylpyrimidine kinase (UTP) | 4-Amino-5-hydroxymethyl-2-methylpyrimidine + UTP -> 4-Amino-2-methyl-5-phosphomethylpyrimidine + H+ + UDP | cytosol | - | k141_98_26 | -
Hydroxymethylpyrimidine kinase (GTP) | 4-Amino-5-hydroxymethyl-2-methylpyrimidine + GTP -> 4-Amino-2-methyl-5-phosphomethylpyrimidine + GDP + H+ | cytosol | - | k141_98_26 | -
5,10-methylenetetrahydrofolate reductase (FADH2) | FADH2 + H+ + 5,10-Methylenetetrahydrofolate -> 5-Methyltetrahydrofolate + FAD | cytosol | 1.7.99.5 | k141_15_8 | -
Phosphopantothenate-cysteine ligase | D-4'-Phosphopantothenate + CTP + L-Cysteine -> N-((R)-4-Phosphopantothenoyl)-L-cysteine + CDP + H+ + Phosphate | cytosol | 6.3.2.5 | k141_106_144 | -

Subsystem: Vitamins and Cofactor Biosynthesis